Pathway: Protein export - Microbacterium sp. Clip185
KEGG pathway mcli03060
Organism: Microbacterium sp. Clip185 (Prokaryotes > Bacteria > Actinomycetota > Microbacterium)
Derived from the reference map by orthology, which does not show that the pathway is active here.
Only part of this genome's gene assignments is listed here.
Class: Genetic Information Processing > Folding, sorting and degradation

Genes
ffs (PQV94_11810): signal recognition particle 4.5S RNA [K01983]
secE (PQV94_12305): preprotein translocase subunit SecE [K03073]
secF (PQV94_07450): preprotein translocase subunit SecF [K03074]
secG (PQV94_08105): preprotein translocase subunit SecG [K03075]
secY (PQV94_13560): preprotein translocase subunit SecY [K03076]
lspA (PQV94_06290): signal peptidase II [K03101; EC 3.4.23.36]
ftsY (PQV94_08765): fused signal recognition particle receptor [K03110]
tatA (PQV94_07835): sec-independent protein translocase protein TatA [K03116]
tatC (PQV94_07830): sec-independent protein translocase protein TatC [K03118]
yidC (PQV94_00025): YidC/Oxa1 family membrane protein insertase [K03217]
